Biosynthesis of cofactors - Enterobacter sp. SES19 (part 2 of 2)
KEGG pathway ente01240
Organism: Enterobacter sp. SES19 (Prokaryotes > Bacteria > Enterobacteria > Enterobacter)
Genes are placed on KEGG's reference pathway by orthology. The organism may not use every step.
Only part of this genome's gene assignments is listed here.

[Riboflavin biosynthesis, plants and bacteria, GTP => riboflavin/FMN/FAD (module M00125, complete in this genome)]
1) GTP => 2,5-Diamino-6-(5-phospho-D-ribosylamino)pyrimidin-4(3H)-one. GTP + 4 H2O <=> Formate + 2,5-Diamino-6-(5-phospho-D-ribosylamino)pyrimidin-4(3H)-one + 2 Orthophosphate (R00425, EC 3.5.4.25). Catalysed by GTP cyclohydrolase II: ribA (GXP72_12985).
2) 2,5-Diamino-6-(5-phospho-D-ribosylamino)pyrimidin-4(3H)-one => 5-Amino-6-(5'-phosphoribosylamino)uracil. 2,5-Diamino-6-(5-phospho-D-ribosylamino)pyrimidin-4(3H)-one + H2O <=> 5-Amino-6-(5'-phosphoribosylamino)uracil + Ammonia (R03459, EC 3.5.4.26). Catalysed by diaminohydroxyphosphoribosylaminopyrimidine deaminase / 5-amino-6-(5-phosphoribosylamino)uracil reductase: ribD (GXP72_04885).
3) 5-Amino-6-(5'-phosphoribosylamino)uracil => 5-Amino-6-(5'-phospho-D-ribitylamino)uracil. 5-Amino-6-(5'-phospho-D-ribitylamino)uracil + NADP+ <=> 5-Amino-6-(5'-phosphoribosylamino)uracil + NADPH + H+ (R03458, EC 1.1.1.193). Catalysed by diaminohydroxyphosphoribosylaminopyrimidine deaminase / 5-amino-6-(5-phosphoribosylamino)uracil reductase: ribD.
4) 5-Amino-6-(5'-phospho-D-ribitylamino)uracil => 5-Amino-6-(1-D-ribitylamino)uracil. 5-Amino-6-(5'-phospho-D-ribitylamino)uracil + H2O <=> 5-Amino-6-(1-D-ribitylamino)uracil + Orthophosphate (R07280, EC 3.1.3.104). Catalysed by FMN hydrolase / 5-amino-6-(5-phospho-D-ribitylamino)uracil phosphatase: yigB (GXP72_21880).
5) New starting compound: D-Ribulose 5-phosphate => L-3,4-Dihydroxybutan-2-one 4-phosphate. D-Ribulose 5-phosphate <=> L-3,4-Dihydroxybutan-2-one 4-phosphate + Formate (R07281, EC 4.1.99.12). Catalysed by 3,4-dihydroxy 2-butanone 4-phosphate synthase: ribB (GXP72_19415).
6) 5-Amino-6-(1-D-ribitylamino)uracil + L-3,4-Dihydroxybutan-2-one 4-phosphate => 6,7-Dimethyl-8-(D-ribityl)lumazine. 5-Amino-6-(1-D-ribitylamino)uracil + L-3,4-Dihydroxybutan-2-one 4-phosphate <=> 6,7-Dimethyl-8-(D-ribityl)lumazine + 2 H2O + Orthophosphate (R04457, EC 2.5.1.78). Catalysed by 6,7-dimethyl-8-ribityllumazine synthase: ribE (GXP72_04890).
7) 6,7-Dimethyl-8-(D-ribityl)lumazine => Riboflavin. Reaction R00066.
8) Riboflavin => FMN. Reaction R00549.
9) FMN => FAD. Reaction R00161.

[Pyrimidine ribonucleotide biosynthesis, UMP => UDP/UTP,CDP/CTP (module M00052, complete in this genome)]
1) UMP <=> UDP. ATP + UMP <=> ADP + UDP (R00158, EC 2.7.4.22). Catalysed by uridylate kinase: pyrH (GXP72_04095).
2) UDP <=> UTP. ATP + UDP <=> ADP + UTP (R00156, EC 2.7.4.6). Catalysed by nucleoside-diphosphate kinase: ndk (GXP72_17105).
3) UTP => CTP. ATP + UTP + Ammonia <=> ADP + Orthophosphate + CTP (R00571, EC 6.3.4.2). Catalysed by CTP synthase: pyrG (GXP72_18340). Alternatively: ATP + UTP + L-Glutamine + H2O <=> ADP + Orthophosphate + CTP + L-Glutamate (R00573, EC 6.3.4.2). Catalysed by CTP synthase: pyrG.
4) CTP <=> CDP. ATP + CDP <=> ADP + CTP (R00570, EC 2.7.4.6). Catalysed by nucleoside-diphosphate kinase: ndk.

[NAD biosynthesis, aspartate => quinolinate => NAD (module M00115, complete in this genome)]
1) L-Aspartate => Iminoaspartate. L-Aspartate + Oxygen <=> Iminoaspartate + Hydrogen peroxide (R00481, EC 1.4.3.16). Catalysed by L-aspartate oxidase: nadB (GXP72_17355).
2) Iminoaspartate => Quinolinate. Quinolinate + 2 H2O + Orthophosphate <=> Iminoaspartate + Glycerone phosphate (R04292, EC 2.5.1.72). Catalysed by quinolinate synthase: nadA (GXP72_06515).
3) Quinolinate => Nicotinate D-ribonucleotide. Nicotinate D-ribonucleotide + Diphosphate + CO2 <=> Quinolinate + 5-Phospho-alpha-D-ribose 1-diphosphate (R03348, EC 2.4.2.19). Catalysed by nicotinate-nucleotide pyrophosphorylase (carboxylating): nadC (GXP72_03760).
4) Nicotinate D-ribonucleotide => Deamino-NAD+. ATP + Nicotinate D-ribonucleotide <=> Diphosphate + Deamino-NAD+ (R03005, EC 2.7.7.18). Catalysed by nicotinate-nucleotide adenylyltransferase: nadD (GXP72_06135).
5) Deamino-NAD+ => NAD+. ATP + Deamino-NAD+ + Ammonia <=> AMP + Diphosphate + NAD+ (R00189, EC 6.3.1.5). Catalysed by NAD+ synthase: nadE (GXP72_09220).

[Biotin biosynthesis, pimeloyl-ACP/CoA => biotin (module M00123, complete in this genome)]
1) Pimeloyl-[acyl-carrier protein] => 8-Amino-7-oxononanoate. Pimeloyl-[acyl-carrier protein] + L-Alanine <=> 8-Amino-7-oxononanoate + Acyl-carrier protein + CO2 (R10124, EC 2.3.1.47). Catalysed by 8-amino-7-oxononanoate synthase: bioF (GXP72_06655).
2) New starting compound: Pimeloyl-CoA => 8-Amino-7-oxononanoate. Pimeloyl-CoA + L-Alanine <=> 8-Amino-7-oxononanoate + CoA + CO2 (R03210, EC 2.3.1.47). Catalysed by 8-amino-7-oxononanoate synthase: bioF.
3) 8-Amino-7-oxononanoate => 7,8-Diaminononanoate. S-Adenosyl-L-methionine + 8-Amino-7-oxononanoate <=> S-Adenosyl-4-methylthio-2-oxobutanoate + 7,8-Diaminononanoate (R03231, EC 2.6.1.62). Catalysed by adenosylmethionine---8-amino-7-oxononanoate aminotransferase: bioA (GXP72_06645).
4) 7,8-Diaminononanoate => Dethiobiotin. ATP + 7,8-Diaminononanoate + CO2 <=> ADP + Orthophosphate + Dethiobiotin (R03182, EC 6.3.3.3). Catalysed by dethiobiotin synthetase: bioD (GXP72_06665), bioD (GXP72_10255).
5) Dethiobiotin => Biotin. Dethiobiotin + Sulfur donor + 2 S-Adenosyl-L-methionine + 2 e- + 2 H+ <=> Biotin + 2 L-Methionine + 2 5'-Deoxyadenosine (R01078, EC 2.8.1.6). Catalysed by biotin synthase: bioB (GXP72_06650).

[Pantothenate biosynthesis, valine/L-aspartate => pantothenate (module M00119, complete in this genome)]
1) L-Valine <=> 3-Methyl-2-oxobutanoic acid. L-Valine + 2-Oxoglutarate <=> 3-Methyl-2-oxobutanoic acid + L-Glutamate (R01214, EC 2.6.1.42). Catalysed by branched-chain amino acid aminotransferase: ilvE (GXP72_22070).
2) 3-Methyl-2-oxobutanoic acid => 2-Dehydropantoate. 5,10-Methylenetetrahydrofolate + 3-Methyl-2-oxobutanoic acid + H2O <=> Tetrahydrofolate + 2-Dehydropantoate (R01226, EC 2.1.2.11). Catalysed by 3-methyl-2-oxobutanoate hydroxymethyltransferase: panB (GXP72_03935).
3) 2-Dehydropantoate => (R)-Pantoate. Reaction R02472.
4) New starting compound: L-Aspartate => beta-Alanine. L-Aspartate <=> beta-Alanine + CO2 (R00489, EC 4.1.1.11). Catalysed by aspartate 1-decarboxylase: panD (GXP72_03925).
5) (R)-Pantoate + beta-Alanine => Pantothenate. ATP + (R)-Pantoate + beta-Alanine <=> AMP + Diphosphate + Pantothenate (R02473, EC 6.3.2.1). Catalysed by pantoate--beta-alanine ligase: panC (GXP72_03930).

[Lipoic acid biosynthesis, plants and bacteria, octanoyl-ACP => dihydrolipoyl-E2/H (module M00881, complete in this genome)]
1) Octanoyl-[acp] => [Lipoyl-carrier protein E2]-N6-octanoyl-L-lysine. Octanoyl-[acp] + Lipoyl-carrier protein E2 <=> [Lipoyl-carrier protein E2]-N6-octanoyl-L-lysine + Acyl-carrier protein (R12427, EC 2.3.1.181). Catalysed by lipoyl(octanoyl) transferase: lipB (GXP72_06095).
2) [Lipoyl-carrier protein E2]-N6-octanoyl-L-lysine => Enzyme N6-(dihydrolipoyl)lysine. [Lipoyl-carrier protein E2]-N6-octanoyl-L-lysine + [Fe-S] cluster scaffold protein carrying a [4Fe-4S]2+ cluster + 2 S-Adenosyl-L-methionine + 2 Reduced [2Fe-2S] ferredoxin + 8 H+ <=> Enzyme N6-(dihydrolipoyl)lysine + [Fe-S] cluster scaffold protein + 2 Hydrogen sulfide + 4 Fe2+ + 2 L-Methionine + 2 5'-Deoxyadenosine + 2 Oxidized [2Fe-2S] ferredoxin (R12423, EC 2.8.1.8). Catalysed by lipoyl synthase: lipA (GXP72_06085).
3) From the substrate of step 1: Octanoyl-[acp] => [Glycine cleavage system H]-N6-octanoyl-L-lysine. Octanoyl-[acp] + Glycine cleavage system H <=> [Glycine cleavage system H]-N6-octanoyl-L-lysine + Acyl-carrier protein (R12428, EC 2.3.1.181). Catalysed by lipoyl(octanoyl) transferase: lipB.
4) [Glycine cleavage system H]-N6-octanoyl-L-lysine => Dihydrolipoylprotein. [Glycine cleavage system H]-N6-octanoyl-L-lysine + [Fe-S] cluster scaffold protein carrying a [4Fe-4S]2+ cluster + 2 S-Adenosyl-L-methionine + 2 Reduced [2Fe-2S] ferredoxin + 8 H+ <=> Dihydrolipoylprotein + [Fe-S] cluster scaffold protein + 2 Hydrogen sulfide + 4 Fe2+ + 2 L-Methionine + 2 5'-Deoxyadenosine + 2 Oxidized [2Fe-2S] ferredoxin (R12424, EC 2.8.1.8). Catalysed by lipoyl synthase: lipA.

[Adenine ribonucleotide biosynthesis, IMP => ADP,ATP (module M00049, complete in this genome)]
1) IMP => N6-(1,2-Dicarboxyethyl)-AMP. Reaction R01135.
2) N6-(1,2-Dicarboxyethyl)-AMP => AMP. N6-(1,2-Dicarboxyethyl)-AMP <=> Fumarate + AMP (R01083, EC 4.3.2.2). Catalysed by adenylosuccinate lyase: purB (GXP72_08940).
3) AMP => ADP. ATP + AMP <=> 2 ADP (R00127, EC 2.7.4.3). Catalysed by adenylate kinase: adk (GXP72_05250).
4) ADP => ATP. ATP + NDP <=> ADP + Nucleoside triphosphate (R00331, EC 2.7.4.6). Catalysed by nucleoside-diphosphate kinase: ndk.

[Coenzyme A biosynthesis, pantothenate => CoA (module M00120, complete in this genome)]
1) Pantothenate => D-4'-Phosphopantothenate. ATP + Pantothenate <=> ADP + D-4'-Phosphopantothenate (R03018, EC 2.7.1.33). Catalysed by type I pantothenate kinase: coaA (GXP72_01110).
2) D-4'-Phosphopantothenate => (R)-4'-Phosphopantothenoyl-L-cysteine. Reaction R04230 or R04231.
3) (R)-4'-Phosphopantothenoyl-L-cysteine => Pantetheine 4'-phosphate. Reaction R03269.
4) Pantetheine 4'-phosphate => Dephospho-CoA. ATP + Pantetheine 4'-phosphate <=> Diphosphate + Dephospho-CoA (R03035, EC 2.7.7.3). Catalysed by pantetheine-phosphate adenylyltransferase: coaD (GXP72_00645).
5) Dephospho-CoA => CoA. ATP + Dephospho-CoA <=> ADP + CoA (R00130, EC 2.7.1.24). Catalysed by dephospho-CoA kinase: coaE (GXP72_03735).

[Glutathione biosynthesis, glutamate => glutathione (module M00118, complete in this genome)]
1) L-Glutamate => gamma-L-Glutamyl-L-cysteine. ATP + L-Glutamate + L-Cysteine <=> ADP + Orthophosphate + gamma-L-Glutamyl-L-cysteine (R00894, EC 6.3.2.2). Catalysed by glutamate---cysteine ligase: gshA (GXP72_17910).
2) gamma-L-Glutamyl-L-cysteine => Glutathione. ATP + gamma-L-Glutamyl-L-cysteine + Glycine <=> ADP + Orthophosphate + Glutathione (R00497, EC 6.3.2.3). Catalysed by glutathione synthase: gshB (GXP72_18960).

[De novo pyrimidine biosynthesis, glutamine (+ PRPP) => UMP (module M00051, partly present)]
1) L-Glutamine => Carbamoyl phosphate. 2 ATP + L-Glutamine + HCO3- + H2O <=> 2 ADP + Orthophosphate + L-Glutamate + Carbamoyl phosphate (R00575, EC 6.3.5.5). Catalysed by carbamoyl-phosphate synthase large subunit: carB (GXP72_03445); carbamoyl-phosphate synthase small subunit: carA (GXP72_03440).
2) Carbamoyl phosphate => N-Carbamoyl-L-aspartate. Carbamoyl phosphate + L-Aspartate <=> Orthophosphate + N-Carbamoyl-L-aspartate (R01397, EC 2.1.3.2). Catalysed by aspartate carbamoyltransferase catalytic subunit: pyrB (GXP72_02595); aspartate carbamoyltransferase regulatory subunit: pyrI (GXP72_02590).
3) N-Carbamoyl-L-aspartate => (S)-Dihydroorotate. Reaction R01993.
4) (S)-Dihydroorotate => Orotate. (S)-Dihydroorotate + Quinone <=> Orotate + Hydroquinone (R01868, EC 1.3.5.2). Catalysed by dihydroorotate dehydrogenase: pyrD (GXP72_07710).
5) Orotate + 5-Phospho-alpha-D-ribose 1-diphosphate => Orotidine 5'-phosphate. Orotidine 5'-phosphate + Diphosphate <=> Orotate + 5-Phospho-alpha-D-ribose 1-diphosphate (R01870, EC 2.4.2.10). Catalysed by orotate phosphoribosyltransferase: pyrE (GXP72_00605).
6) Orotidine 5'-phosphate => UMP. Orotidine 5'-phosphate <=> UMP + CO2 (R00965, EC 4.1.1.23). Catalysed by orotidine-5'-phosphate decarboxylase: pyrF (GXP72_12965).

[Molybdenum cofactor biosynthesis, GTP => molybdenum cofactor (module M00880, partly present)]
1) GTP => (8S)-3',8-Cyclo-7,8-dihydroguanosine 5'-triphosphate. GTP + S-Adenosyl-L-methionine + Reduced acceptor <=> (8S)-3',8-Cyclo-7,8-dihydroguanosine 5'-triphosphate + 5'-Deoxyadenosine + L-Methionine + Acceptor (R09394, EC 4.1.99.22). Catalysed by GTP 3',8-cyclase: moaA (GXP72_06685).
2) (8S)-3',8-Cyclo-7,8-dihydroguanosine 5'-triphosphate => Precursor Z. (8S)-3',8-Cyclo-7,8-dihydroguanosine 5'-triphosphate + H2O <=> Precursor Z + Diphosphate (R11372, EC 4.6.1.17). Catalysed by cyclic pyranopterin monophosphate synthase: moaC (GXP72_06695).
3) Precursor Z => Molybdopterin. Precursor Z + 2 Thiocarboxy-[sulfur-carrier protein] <=> Molybdopterin + 2 Sulfur-carrier protein (R09395, EC 2.8.1.12). Catalysed by molybdopterin synthase catalytic subunit: moaE (GXP72_06705).
4) Molybdopterin => Adenylated molybdopterin. ATP + Molybdopterin <=> Diphosphate + Adenylated molybdopterin (R09726, EC 2.7.7.75). Catalysed by molybdopterin adenylyltransferase: moaB (GXP72_06690); molybdopterin adenylyltransferase: mog (GXP72_03365).
5) Adenylated molybdopterin => Molybdoenzyme molybdenum cofactor. Reaction R09735.

[C1-unit interconversion, prokaryotes (module M00140, partly present)]
1) Tetrahydrofolate => 5,10-Methylenetetrahydrofolate. 5,10-Methylenetetrahydrofolate + Glycine + H2O <=> Tetrahydrofolate + L-Serine (R00945, EC 2.1.2.1). Catalysed by glycine hydroxymethyltransferase: GXP72_17225.
2) 5,10-Methylenetetrahydrofolate <=> 5,10-Methenyltetrahydrofolate. 5,10-Methylenetetrahydrofolate + NADP+ <=> 5,10-Methenyltetrahydrofolate + NADPH (R01220, EC 1.5.1.5). Catalysed by methylenetetrahydrofolate dehydrogenase (NADP+) / methenyltetrahydrofolate cyclohydrolase: folD (GXP72_05410).
3) 5,10-Methenyltetrahydrofolate <=> 10-Formyltetrahydrofolate. 5,10-Methenyltetrahydrofolate + H2O <=> 10-Formyltetrahydrofolate + H+ (R01655, EC 3.5.4.9). Catalysed by methylenetetrahydrofolate dehydrogenase (NADP+) / methenyltetrahydrofolate cyclohydrolase: folD.
4) 10-Formyltetrahydrofolate => Tetrahydrofolate. Reaction R00943.

[Further reactions]
* Cobalt-precorrin 4 => Cobalt-precorrin 5A. Cobalt-precorrin 4 + S-Adenosyl-L-methionine <=> Cobalt-precorrin 5A + S-Adenosyl-L-homocysteine (R05810, EC 2.1.1.271). Catalysed by precorrin-4/cobalt-precorrin-4 C11-methyltransferase: GXP72_08040.
* Cobalt-precorrin 5A => Cobalt-precorrin 5B. Cobalt-precorrin 5A + H2O <=> Cobalt-precorrin 5B + Acetaldehyde (R07772, EC 3.7.1.12). Catalysed by cobalt-precorrin 5A hydrolase: cbiG (GXP72_08045).
* Cobalt-dihydro-precorrin 6 => Cobalt-precorrin 7. Cobalt-dihydro-precorrin 6 + S-Adenosyl-L-methionine <=> Cobalt-precorrin 7 + S-Adenosyl-L-homocysteine + CO2 (R07774, EC 2.1.1.196). Catalysed by cobalt-precorrin-6B (C15)-methyltransferase: GXP72_08035.
* Cobyrinate => Cob(II)yrinate a,c diamide. Cobyrinate + 2 L-Glutamine + 2 ATP + 2 H2O <=> Cob(II)yrinate a,c diamide + 2 L-Glutamate + 2 ADP + 2 Orthophosphate (R05815, EC 6.3.5.11). Catalysed by cobyrinic acid a,c-diamide synthase: GXP72_08010.
* Precorrin 4 => Precorrin 5. S-Adenosyl-L-methionine + Precorrin 4 <=> S-Adenosyl-L-homocysteine + Precorrin 5 (R05181, EC 2.1.1.133). Catalysed by precorrin-4/cobalt-precorrin-4 C11-methyltransferase: GXP72_08040.
* Hydrogenobyrinate => Hydrogenobyrinate a,c diamide. Hydrogenobyrinate + 2 L-Glutamine + 2 ATP + 2 H2O <=> Hydrogenobyrinate a,c diamide + 2 Orthophosphate + 2 L-Glutamate + 2 ADP (R05224, EC 6.3.5.9). Catalysed by cobyrinic acid a,c-diamide synthase: GXP72_08010.
* Coproporphyrin III => Fe-coproporphyrin III. Fe-coproporphyrin III + 2 H+ <=> Coproporphyrin III + Fe2+ (R11329, EC 4.99.1.9). Catalysed by protoporphyrin/coproporphyrin ferrochelatase: hemH.
* D-Fructose 6-phosphate => D-Mannose 6-phosphate. D-Mannose 6-phosphate <=> D-Fructose 6-phosphate (R00772, EC 5.3.1.8). Catalysed by mannose-6-phosphate isomerase: manA (GXP72_09970).
* D-Glucose 1-phosphate => UDP-glucose. UTP + D-Glucose 1-phosphate <=> Diphosphate + UDP-glucose (R00289, EC 2.7.7.9). Catalysed by UTP--glucose-1-phosphate uridylyltransferase: galU (GXP72_13210), galF (GXP72_15110).
* UDP-glucose => UDP-glucuronate. UDP-glucose + H2O + 2 NAD+ <=> UDP-glucuronate + 2 NADH + 2 H+ (R00286, EC 1.1.1.22). Catalysed by UDPglucose 6-dehydrogenase: ugd (GXP72_15045).
* Thiamin monophosphate => Thiamine. Thiamin monophosphate + H2O <=> Thiamine + Orthophosphate (R02135, EC 3.1.3.1). Catalysed by alkaline phosphatase: phoA.
* 8-Amino-7-(carboxyamino)nonanoate => Dethiobiotin. 8-Amino-7-(carboxyamino)nonanoate + ATP <=> Dethiobiotin + ADP + Orthophosphate (R12934, EC 6.3.3.3). Catalysed by dethiobiotin synthetase: bioD.
* Chorismate => 4-Amino-4-deoxychorismate. Chorismate + L-Glutamine <=> 4-Amino-4-deoxychorismate + L-Glutamate (R01716, EC 2.6.1.85). Catalysed by para-aminobenzoate synthetase component II: pabA (GXP72_21050); para-aminobenzoate synthetase component I: pabB (GXP72_13965).
* 4-Amino-4-deoxychorismate => 4-Aminobenzoate. 4-Amino-4-deoxychorismate <=> 4-Aminobenzoate + Pyruvate (R05553, EC 4.1.3.38). Catalysed by 4-amino-4-deoxychorismate lyase: pabC (GXP72_08740).
* Heme => Heme O. Heme + H2O + trans,trans-Farnesyl diphosphate <=> Heme O + Diphosphate (R07411, EC 2.5.1.141). Catalysed by heme o synthase: cyoE (GXP72_04950).
* GTP => 7,8-Dihydroneopterin 3'-triphosphate. GTP + H2O <=> 7,8-Dihydroneopterin 3'-triphosphate + Formate (R00424, EC 3.5.4.16). Catalysed by GTP cyclohydrolase IA: folE.
* 7,8-Dihydroneopterin 3'-triphosphate => 6-Pyruvoyltetrahydropterin. 7,8-Dihydroneopterin 3'-triphosphate <=> 6-Pyruvoyltetrahydropterin + Triphosphate (R04286, EC 4.2.3.12). Catalysed by 6-pyruvoyltetrahydropterin/6-carboxytetrahydropterin synthase: queD (GXP72_18305).
* 4-Methyl-5-(2-phosphooxyethyl)thiazole + 4-Amino-5-hydroxymethyl-2-methylpyrimidine diphosphate => Thiamin monophosphate. 4-Amino-5-hydroxymethyl-2-methylpyrimidine diphosphate + 4-Methyl-5-(2-phosphooxyethyl)thiazole <=> Diphosphate + Thiamin monophosphate (R03223, EC 2.5.1.3). Catalysed by thiamine-phosphate pyrophosphorylase: thiE.
* NAD+ => NADP+. ATP + NAD+ <=> ADP + NADP+ (R00104, EC 2.7.1.23). Catalysed by NAD+ kinase: nadK (GXP72_17545).
* Dihydrofolate <=> Folate. Dihydrofolate + NAD+ <=> Folate + NADH + H+ (R02235, EC 1.5.1.3). Catalysed by dihydrofolate reductase: folA.
* Folate => Tetrahydrofolate. Tetrahydrofolate + 2 NAD+ <=> Folate + 2 NADH + 2 H+ (R00937, EC 1.5.1.3). Catalysed by dihydrofolate reductase: folA.
* Tetrahydrofolate <=> THF-L-glutamate. ATP + Tetrahydrofolate + L-Glutamate <=> ADP + Orthophosphate + THF-L-glutamate (R00942, EC 6.3.2.17). Catalysed by dihydrofolate synthase / folylpolyglutamate synthase: folC.
* Folate => Tetrahydrofolate. Tetrahydrofolate + 2 NADP+ <=> Folate + 2 NADPH + 2 H+ (R00940, EC 1.5.1.3). Catalysed by dihydrofolate reductase: folA.
* Dihydrofolate <=> Folate. Dihydrofolate + NADP+ <=> Folate + NADPH + H+ (R02236, EC 1.5.1.3). Catalysed by dihydrofolate reductase: folA.
* 4-Amino-5-hydroxymethyl-2-methylpyrimidine => 4-Amino-2-methyl-5-(phosphooxymethyl)pyrimidine. ATP + 4-Amino-5-hydroxymethyl-2-methylpyrimidine <=> ADP + 4-Amino-2-methyl-5-(phosphooxymethyl)pyrimidine (R03471, EC 2.7.1.49). Catalysed by hydroxymethylpyrimidine/phosphomethylpyrimidine kinase: thiD.
* 5-(2-Hydroxyethyl)-4-methylthiazole => 4-Methyl-5-(2-phosphooxyethyl)thiazole. ATP + 5-(2-Hydroxyethyl)-4-methylthiazole <=> ADP + 4-Methyl-5-(2-phosphooxyethyl)thiazole (R04448, EC 2.7.1.50). Catalysed by hydroxyethylthiazole kinase: thiM (GXP72_15340).
* Enzyme N6-(dihydrolipoyl)lysine <=> Enzyme N6-(lipoyl)lysine. Enzyme N6-(dihydrolipoyl)lysine + NAD+ <=> Enzyme N6-(lipoyl)lysine + NADH + H+ (R07618, EC 1.8.1.4). Catalysed by dihydrolipoyl dehydrogenase: lpdA (GXP72_03810).
* Pyridoxal <=> Pyridoxal phosphate. ATP + Pyridoxal <=> ADP + Pyridoxal phosphate (R00174, EC 2.7.1.35). Catalysed by pyridoxine kinase: pdxY (GXP72_09860), pdxK (GXP72_16555).
* L-Methionine => S-Adenosyl-L-methionine. Orthophosphate + Diphosphate + S-Adenosyl-L-methionine <=> ATP + L-Methionine + H2O (R00177, EC 2.5.1.6). Catalysed by S-adenosylmethionine synthetase: metK (GXP72_18935).
* Nicotinamide => Nicotinate. Nicotinamide + H2O <=> Nicotinate + Ammonia (R01268, EC 3.5.1.19). Catalysed by nicotinamidase/pyrazinamidase: pncA (GXP72_09095).
* Nicotinate => Nicotinate D-ribonucleotide. Nicotinate D-ribonucleotide + Diphosphate + ADP + Orthophosphate <=> Nicotinate + 5-Phospho-alpha-D-ribose 1-diphosphate + ATP + H2O + H+ (R01724, EC 6.3.4.21). Catalysed by nicotinate phosphoribosyltransferase: pncB (GXP72_07675).
* Cob(I)alamin => Cobamide coenzyme. ATP + Cob(I)alamin <=> Triphosphate + Cobamide coenzyme (R01492, EC 2.5.1.154, 2.5.1.17). Catalysed by ethanolamine utilization cobalamin adenosyltransferase: eutT (GXP72_16680); cob(I)alamin adenosyltransferase: cobO.
* Pyridoxine <=> Pyridoxine phosphate. ATP + Pyridoxine <=> ADP + Pyridoxine phosphate (R01909, EC 2.7.1.35). Catalysed by pyridoxine kinase: pdxY, pdxK.
* L-Cysteine => [Enzyme]-S-sulfanylcysteine. [Enzyme]-cysteine + L-Cysteine <=> [Enzyme]-S-sulfanylcysteine + L-Alanine (R07460, EC 2.8.1.7). Catalysed by cysteine desulfurase: iscS (GXP72_17180).
* Octanoic acid => [Lipoyl-carrier protein E2]-N6-octanoyl-L-lysine. ATP + Octanoic acid + Lipoyl-carrier protein E2 <=> [Lipoyl-carrier protein E2]-N6-octanoyl-L-lysine + AMP + Diphosphate (R12429, EC 6.3.1.20). Catalysed by lipoate---protein ligase: lplA (GXP72_03225).
* 7,8-Dihydrobiopterin => Tetrahydrobiopterin. Tetrahydrobiopterin + NADP+ <=> 7,8-Dihydrobiopterin + NADPH + H+ (R11765, EC 1.5.1.3). Catalysed by dihydrofolate reductase: folA.
* THF-polyglutamate <=> THF-polyglutamate. ATP + THF-polyglutamate(n) + L-Glutamate <=> ADP + Orthophosphate + THF-polyglutamate(n+1) (R04241, EC 6.3.2.17). Catalysed by dihydrofolate synthase / folylpolyglutamate synthase: folC.

[Modules complete in this genome]
* Riboflavin biosynthesis, plants and bacteria, GTP => riboflavin/FMN/FAD (M00125)
* Tetrahydrofolate biosynthesis, GTP => THF (M00126)
* Thiamine biosynthesis, prokaryotes, AIR (+ DXP/tyrosine) => TMP/TPP (M00127)
* Adenine ribonucleotide biosynthesis, IMP => ADP,ATP (M00049)
* Pyrimidine ribonucleotide biosynthesis, UMP => UDP/UTP,CDP/CTP (M00052)
* NAD biosynthesis, aspartate => quinolinate => NAD (M00115)
* Menaquinone biosynthesis, chorismate (+ polyprenyl-PP) => menaquinol (M00116)
* Ubiquinone biosynthesis, prokaryotes, chorismate (+ polyprenyl-PP) => ubiquinol (M00117)
* Glutathione biosynthesis, glutamate => glutathione (M00118)
* Pantothenate biosynthesis, valine/L-aspartate => pantothenate (M00119)
* Coenzyme A biosynthesis, pantothenate => CoA (M00120)
* Heme biosynthesis, plants and bacteria, glutamate => heme (M00121)
* Cobalamin biosynthesis, cobyrinate a,c-diamide => cobalamin (M00122)
* Biotin biosynthesis, pimeloyl-ACP/CoA => biotin (M00123)
* Pyridoxal phosphate biosynthesis, erythrose-4P => pyridoxal-P (M00124)
* Pimeloyl-ACP biosynthesis, BioC-BioH pathway, malonyl-ACP => pimeloyl-ACP (M00572)
* Siroheme biosynthesis, glutamyl-tRNA => siroheme (M00846)
* Lipoic acid biosynthesis, plants and bacteria, octanoyl-ACP => dihydrolipoyl-E2/H (M00881)
